One subsystem of 2014_06_23_model (marichards/methanococcus), a genome-scale metabolic model of an organism or community that the file does not name: 4 reactions and 4 genes.
The model file names no subsystems; reactions are grouped by the subsystem or pathway that their identifiers have in BiGG, VMH, KEGG or MetaCyc, so a group may be only a fragment of its pathway.

1. Undecaprenyl-diphospho-N-acetylmuramoyl-(N-acetylglucosamine)-, EC 6.3.5.-
   ATP + NH3 + Undecaprenyl-diphospho-N-acetylmuramoyl-N-acetylglucosamine-L-alanyl-gamma-D-glutamyl-L-lysyl-D-alanyl-D-alanine -> H + Phosphate + ADP + Undecaprenyl-diphospho-N-acetylmuramoyl-N-acetylglucosamine-L-alanyl-D-isoglutaminyl-L-lysyl-D-alanyl-D-alanine  (cytosol)
   Genes: mmp1206

2. Undecaprenyl-diphosphate phosphohydrolase, EC 3.6.1.27
   H2O + Bactoprenyl_diphosphate -> H + Phosphate + Undecaprenylphosphate  (cytosol)
   Genes: mmp1144

3. UDPMurAc(oyl-L-Ala-D-gamma-Glu-L-Lys-D-Ala-D-Ala):undecaprenyl-, EC 2.7.8.13
   Undecaprenylphosphate + UDP-N-acetylmuramoyl-L-alanyl-D-glutamyl-6-carboxy-L-lysyl-D-alanyl-_D-alanine -> UMP + Undecaprenyl-diphospho-N-acetylmuramoyl-L-alanyl-D-glutamyl-meso-2-6-diaminopimeloyl-D-alanyl-D-alanine  (cytosol)
   Genes: mmp1423

4. UDP-N-acetylglucosamine-N-acetylmuramyl-(pentapeptide)pyrophosphoryl-undecaprenol N-acetylglucosamine transferase, EC 2.4.1.227
   UDP-N-acetylglucosamine + Undecaprenyl-diphospho-N-acetylmuramoyl-L-alanyl-D-glutamyl-meso-2-6-diaminopimeloyl-D-alanyl-D-alanine -> UDP + Undecaprenyl-diphospho-N-acetylmuramoyl-N-acetylglucosamine-L-ala-D-glu-meso-2-6-diaminopimeloyl-D-ala-D-ala  (cytosol)
   Genes: mmp0403

Genes: mmp1206, mmp1144, mmp0403, mmp1423

Subsystem: Peptidoglycan biosynthesis